Model Exported from COBRA Toolbox (emilpaulitz/PCM), a genome-scale metabolic model of an organism or community that the file does not name: subsystems with one or two reactions (part 1 of 3)

- alpha-Ketoglutarate, 2-Oxoglutarate + Glutamine + 2 H+, proton + 2 Reduced ferredoxin -> 2 Glutamate + 2 Oxidized ferredoxin in the chloroplast. L-glutamate:ferredoxin oxidoreductase (transaminating) (EC 1.4.7.1), encoded by lcl_JAAGAX010000006.1_prot_KAF2312136.1_1760.
Subsystem: MetaCyc:L-glutamate biosynthesis V

- alpha-Ketoglutarate, 2-Oxoglutarate + Glutamine + 2 H+, proton + 2 Reduced ferredoxin -> 2 Glutamate + 2 Oxidized ferredoxin in the chloroplast. L-glutamate:ferredoxin oxidoreductase (transaminating) (EC 1.4.7.1), encoded by lcl_JAAGAX010000006.1_prot_KAF2312136.1_1760.
- Adenosine 5-triphosphate + Ammonia + Glutamate -> Adenosine 5-diphosphate + Orthophosphate + Glutamine + H+, proton in the chloroplast. Gln synthetase (EC 6.3.1.2), encoded by GH714_019312 or lcl_JAAGAX010000004.1_prot_KAF2317562.1_1098 or lcl_JAAGAX010000006.1_prot_KAF2311055.1_1879 or lcl_JAAGAX010000010.1_prot_KAF2300568.1_2407 or lcl_JAAGAX010000010.1_prot_KAF2302107.1_1035.
Subsystem: MetaCyc:ammonia assimilation cycle II

- alpha-Ketoglutarate, 2-Oxoglutarate + Glutamine + 2 H+, proton + 2 Reduced ferredoxin -> 2 Glutamate + 2 Oxidized ferredoxin in the chloroplast. L-glutamate:ferredoxin oxidoreductase (transaminating) (EC 1.4.7.1), encoded by lcl_JAAGAX010000006.1_prot_KAF2312136.1_1760.
- Adenosine 5-triphosphate + Ammonia + Glutamate -> Adenosine 5-diphosphate + Orthophosphate + Glutamine + H+, proton in the chloroplast. Gln synthetase (EC 6.3.1.2), encoded by GH714_019312 or lcl_JAAGAX010000004.1_prot_KAF2317562.1_1098 or lcl_JAAGAX010000006.1_prot_KAF2311055.1_1879 or lcl_JAAGAX010000010.1_prot_KAF2300568.1_2407 or lcl_JAAGAX010000010.1_prot_KAF2302107.1_1035.
Subsystem: MetaCyc:glutamate-glutamine shuttle

- O2, oxygen + 2 L-Tyrosine -> 2 3,4-Dihydroxy-L-phenylalanine in the chloroplast. 1,2-benzenediol:oxygen oxidoreductase (EC 1.10.3.1, 1.14.18.1), encoded by GH714_017514 or GH714_034968.
Subsystem: Isoquinoline alkaloid biosynthesis

- NADH + alpha-Ketoglutarate, 2-Oxoglutarate + Glutamine + H+, proton -> NAD+ + 2 Glutamate in the chloroplast. L-glutamate:NAD+ oxidoreductase (transaminating) (EC 1.4.1.14), encoded by lcl_JAAGAX010000006.1_prot_KAF2312136.1_1760.
Subsystem: MetaCyc:L-glutamate biosynthesis IV

- NADH + alpha-Ketoglutarate, 2-Oxoglutarate + Glutamine + H+, proton -> NAD+ + 2 Glutamate in the chloroplast. L-glutamate:NAD+ oxidoreductase (transaminating) (EC 1.4.1.14), encoded by lcl_JAAGAX010000006.1_prot_KAF2312136.1_1760.
- Adenosine 5-triphosphate + Ammonia + Glutamate -> Adenosine 5-diphosphate + Orthophosphate + Glutamine + H+, proton in the chloroplast. Gln synthetase (EC 6.3.1.2), encoded by GH714_019312 or lcl_JAAGAX010000004.1_prot_KAF2317562.1_1098 or lcl_JAAGAX010000006.1_prot_KAF2311055.1_1879 or lcl_JAAGAX010000010.1_prot_KAF2300568.1_2407 or lcl_JAAGAX010000010.1_prot_KAF2302107.1_1035.
Subsystem: MetaCyc:ammonia assimilation cycle I

- Adenosine 5-triphosphate + Uridine 5-phosphate <-> Adenosine 5-diphosphate + Uridine diphosphate in the chloroplast. ATP:UMP phosphotransferase (EC 2.7.4.14, 2.7.4.22), encoded by lcl_JAAGAX010000018.1_prot_KAF2284379.1_1831.
- Adenosine 5-triphosphate + Uridine diphosphate -> Adenosine 5-diphosphate + Uridine triphosphate in the chloroplast. ATP:UDP phosphotransferase (EC 2.7.4.6), encoded by GH714_023802 or lcl_JAAGAX010000005.1_prot_KAF2313454.1_2353 or lcl_JAAGAX010000014.1_prot_KAF2293220.1_352.
Subsystem: MetaCyc:UTP and CTP de novo biosynthesis

- Adenosine 5-triphosphate + CoA + Acetate -> Diphosphate, Pyrophosphate + Adenosine 5-monophosphate + [FA0705] CoA 2:0 [Acetyl coenzyme A] in the chloroplast. Acetate:CoA ligase (AMP-forming) (EC 6.2.1.1), encoded by GH714_032759.
Subsystem: MetaCyc:ethanol degradation II

- H2O, water + Glutamine -> Ammonia + Glutamate in the chloroplast. L-glutamine amidohydrolase (EC 1.4.7.1, 2.6.1.85, 6.3.4.2, 6.3.5.5), encoded by lcl_JAAGAX010000006.1_prot_KAF2312136.1_1760.
Subsystem: MetaCyc:L-glutamine degradation I

- alpha-Ketoglutarate, 2-Oxoglutarate + L-Alanine <-> Pyruvate + Glutamate in the chloroplast. L-alanine:2-oxoglutarate aminotransferase (EC 2.6.1.2), encoded by lcl_JAAGAX010000002.1_prot_KAF2323679.1_1155.
Subsystem: MetaCyc:L-alanine biosynthesis II

- alpha-Ketoglutarate, 2-Oxoglutarate + L-Alanine <-> Pyruvate + Glutamate in the chloroplast. L-alanine:2-oxoglutarate aminotransferase (EC 2.6.1.2), encoded by lcl_JAAGAX010000002.1_prot_KAF2323679.1_1155.
- H2O, water + NAD+ + Glutamate <-> NADH + Ammonia + alpha-Ketoglutarate, 2-Oxoglutarate + H+, proton in the chloroplast. L-glutamate:NAD+ oxidoreductase (deaminating) (EC 1.4.1.14, 1.4.1.2, 1.4.1.3), encoded by lcl_JAAGAX010000006.1_prot_KAF2312136.1_1760. Imported from aragem model, gpr from Uniprot
Subsystem: MetaCyc:L-alanine degradation II (to D-lactate)

- alpha-Ketoglutarate, 2-Oxoglutarate + L-Alanine <-> Pyruvate + Glutamate in the chloroplast. L-alanine:2-oxoglutarate aminotransferase (EC 2.6.1.2), encoded by lcl_JAAGAX010000002.1_prot_KAF2323679.1_1155.
Subsystem: MetaCyc:L-alanine degradation III

- 2 H+, proton + 2 Superoxide <-> O2, oxygen + Hydrogen peroxide in the chloroplast. superoxide:superoxide oxidoreductase (EC 1.15.1.1), encoded by GH714_004849 or GH714_004935 or GH714_040424 or lcl_JAAGAX010000010.1_prot_KAF2300691.1_1159.
Subsystem: MetaCyc:reactive oxygen species degradation

- 2 H+, proton + 2 Superoxide <-> O2, oxygen + Hydrogen peroxide in the chloroplast. superoxide:superoxide oxidoreductase (EC 1.15.1.1), encoded by GH714_004849 or GH714_004935 or GH714_040424 or lcl_JAAGAX010000010.1_prot_KAF2300691.1_1159.
Subsystem: MetaCyc:superoxide radicals degradation

- NADP+ + Malate <-> NADPH + Oxaloacetate + H+, proton in the chloroplast. (S)-malate:NADP+ oxidoreductase (EC 1.1.1.82), encoded by lcl_JAAGAX010000003.1_prot_KAF2318457.1_2166.
Subsystem: MetaCyc:malate-oxaloacetate shuttle II

- H2O, water + [FA0705] CoA 2:0 [Acetyl coenzyme A] + Oxaloacetate -> CoA + H+, proton + Citrate in the chloroplast. acetyl-CoA:oxaloacetate C-acetyltransferase (thioester-hydrolysing) (EC 2.3.3.1, 2.3.3.3, 2.3.3.5, 2.3.3.16), encoded by lcl_JAAGAX010000013.1_prot_KAF2293667.1_2477.
- Citrate <-> H2O, water + cis-Aconitate in the chloroplast. citrate hydro-lyase (cis-aconitate-forming) (EC 4.2.1.3), encoded by lcl_JAAGAX010000006.1_prot_KAF2312456.1_358 or lcl_JAAGAX010000008.1_prot_KAF2306305.1_2359.
Subsystem: MetaCyc:glyoxylate cycle

- Adenosine 5-triphosphate + Aspartate -> Adenosine 5-diphosphate + Aspartyl-4-phosphate in the chloroplast. ATP:L-aspartate 4-phosphotransferase (EC 2.7.2.4), encoded by lcl_JAAGAX010000015.1_prot_KAF2290460.1_412 or lcl_JAAGAX010000015.1_prot_KAF2290471.1_401 or lcl_JAAGAX010000015.1_prot_KAF2290473.1_399.
- NADP+ + Orthophosphate + Aspartate 4-semialdehyde <-> NADPH + H+, proton + Aspartyl-4-phosphate in the chloroplast. L-Aspartate-4-semialdehyde:NADP+ oxidoreductase (phosphorylating) (EC 1.2.1.11), no gene assigned.
Subsystem: MetaCyc:L-homoserine biosynthesis

- Adenosine 5-triphosphate + Cytidine 5-monophosphate <-> Adenosine 5-diphosphate + CDP in the chloroplast. ATP:CMP phosphotransferase (EC 2.7.4.14, 2.7.4.25), no gene assigned. Imported from aragem model, gpr from Uniprot
- Adenosine 5-triphosphate + CDP -> Adenosine 5-diphosphate + Cytidine triphosphate in the chloroplast. ATP:CDP phosphotransferase (EC 2.7.4.6), encoded by GH714_023802 or lcl_JAAGAX010000005.1_prot_KAF2313454.1_2353 or lcl_JAAGAX010000014.1_prot_KAF2293220.1_352.
Subsystem: MetaCyc:CMP phosphorylation

- NADH + H+, proton + Dihydroxyacetone phosphate -> NAD+ + sn-Glycerol 3-phosphate in the chloroplast. sn-Glycerol-3-phosphate:NAD+ 2-oxidoreductase (EC 1.1.1.8), encoded by lcl_JAAGAX010000005.1_prot_KAF2316538.1_570 or lcl_JAAGAX010000008.1_prot_KAF2305778.1_1447.
Subsystem: MetaCyc:glycerol-3-phosphate shuttle

- Adenosine 5-triphosphate + Glutamate + Cysteine -> Adenosine 5-diphosphate + Orthophosphate + gamma-L-Glutamyl-L-cysteine in the chloroplast. L-glutamate:L-cysteine gamma-ligase (ADP-forming) (EC 6.3.2.2), encoded by GH714_010450.
- Adenosine 5-triphosphate + Glycine + gamma-L-Glutamyl-L-cysteine -> Adenosine 5-diphosphate + Orthophosphate + Glutathione + 2 H+, proton in the chloroplast. gamma-L-glutamyl-L-cysteine:glycine ligase (ADP-forming) (EC 6.3.2.3), no gene assigned. Imported from aragem model, gpr from Uniprot
Subsystem: MetaCyc:glutathione biosynthesis

- Hydrosulfide + O-Acetyl-L-serine -> Acetate + Cysteine in the chloroplast. O3-acetyl-L-serine:hydrogen-sulfide 2-amino-2-carboxyethyltransferase; (EC 2.5.1.47), encoded by GH714_030280.
Subsystem: MetaCyc:L-cysteine biosynthesis I

- Hydrosulfide + O-Acetyl-L-serine -> Acetate + Cysteine in the chloroplast. O3-acetyl-L-serine:hydrogen-sulfide 2-amino-2-carboxyethyltransferase; (EC 2.5.1.47), encoded by GH714_030280.
- Homoserine + Succinyl-CoA <-> CoA + 4 H+, proton + O-Succinyl-L-homoserine in the chloroplast. succinyl-CoA:L-homoserine O-succinyltransferase (EC 2.3.1.46), encoded by unknown gene.
Subsystem: Sulfur metabolism

- NAD+ + 3-Hydroxypropanoate <-> NADH + H+, proton + 3-Oxopropanoate in the chloroplast. 3-hydroxypropanoate:NAD+ oxidoreductase (EC 1.1.1.59), no gene assigned. Evidence and GPR from Uniprot or BRENDA
- Adenosine 5-triphosphate + CoA + 4 H+, proton + Propanoate -> Diphosphate, Pyrophosphate + Adenosine 5-monophosphate + Propanoyl-CoA in the chloroplast. Propanoate:CoA ligase (AMP-forming) (EC 6.2.1.1), encoded by GH714_032759.
Subsystem: MetaCyc:beta-alanine biosynthesis II

- Glyceraldehyde 3-phosphate <-> Dihydroxyacetone phosphate in the chloroplast. D-glyceraldehyde-3-phosphate aldose-ketose-isomerase (EC 5.3.1.1), encoded by GH714_030890 or GH714_031114 or lcl_JAAGAX010000002.1_prot_KAF2322796.1_1467.
- Adenosine 5-triphosphate + H+, proton + myo-Inositol -> Adenosine 5-diphosphate + 1D-myo-Inositol 3-phosphate in the chloroplast. ATP:1D-myo-inositol 3-phosphotransferase; (EC 2.7.1.64), encoded by unknown gene. Evidence and GPR from Uniprot or BRENDA
Subsystem: Inositol phosphate metabolism

- Adenosine 5-triphosphate + dADP -> Adenosine 5-diphosphate + dATP in the chloroplast. ATP:dADP phosphotransferase (EC 2.7.4.6), encoded by GH714_023802 or lcl_JAAGAX010000005.1_prot_KAF2313454.1_2353 or lcl_JAAGAX010000014.1_prot_KAF2293220.1_352.
Subsystem: MetaCyc:adenosine deoxyribonucleotides de novo biosynthesis I

- Adenosine 5-triphosphate + dADP -> Adenosine 5-diphosphate + dATP in the chloroplast. ATP:dADP phosphotransferase (EC 2.7.4.6), encoded by GH714_023802 or lcl_JAAGAX010000005.1_prot_KAF2313454.1_2353 or lcl_JAAGAX010000014.1_prot_KAF2293220.1_352.
- Adenosine 5-triphosphate + H+, proton + dGDP -> Adenosine 5-diphosphate + dGTP in the chloroplast. ATP:dGDP phosphotransferase (EC 2.7.4.6), encoded by GH714_023802 or lcl_JAAGAX010000005.1_prot_KAF2313454.1_2353 or lcl_JAAGAX010000014.1_prot_KAF2293220.1_352.
Subsystem: MetaCyc:purine deoxyribonucleosides salvage

- NADP+ + H+, proton + 2 Reduced ferredoxin <-> NADPH + 2 Oxidized ferredoxin in the chloroplast. Ferredoxin:NADP+ oxidoreductase (EC 1.18.1.2), encoded by At1g20020 and lcl_JAAGAX010000006.1_prot_KAF2312400.1_137.
Subsystem: MetaCyc:photosynthesis light reactions I (plastocyanin)

- H2O, water + Cystathionine -> Ammonia + Pyruvate + Homocysteine in the chloroplast. L-cystathionine L-homocysteine-lyase (deaminating; pyruvate-forming) (EC 4.4.1.13), encoded by lcl_JAAGAX010000005.1_prot_KAF2314744.1_3589.
- Serine + Homocysteine <-> H2O, water + Cystathionine in the chloroplast. L-serine hydro-lyase (adding homocysteine; L-cystathionine-forming) (EC 4.2.1.22), encoded by lcl_JAAGAX010000011.1_prot_KAF2298359.1_1463. Evidence and GPR from Uniprot or BRENDA
Subsystem: MetaCyc:homocysteine and cysteine interconversion

- H+, proton + Prephenate <-> H2O, water + CO2, carbon dioxide + Phenylpyruvate in the chloroplast. prephenate hydro-lyase (decarboxylating; phenylpyruvate-forming) (EC 4.2.1.91, 4.2.1.51), encoded by GH714_001099 or GH714_015460 or GH714_015636 or lcl_JAAGAX010000010.1_prot_KAF2300742.1_1119 or lcl_JAAGAX010000010.1_prot_KAF2300767.1_1094.
Subsystem: MetaCyc:L-phenylalanine biosynthesis III (cytosolic, plants)

- Adenosine 5-triphosphate + Carbamate <-> Adenosine 5-diphosphate + H+, proton + Carbamoyl phosphate in the chloroplast. ATP:carbamate phosphotransferase (EC 6.3.5.5), encoded by lcl_JAAGAX010000010.1_prot_KAF2300535.1_193 or lcl_JAAGAX010000018.1_prot_KAF2284358.1_1852.
- L-Ornithine + Carbamoyl phosphate <-> Orthophosphate + L-Citrulline in the chloroplast. Carbamoyl-phosphate:L-ornithine carbamoyltransferase (EC 2.1.3.3), encoded by lcl_JAAGAX010000001.1_prot_KAF2324598.1_441 or lcl_JAAGAX010000006.1_prot_KAF2310002.1_1487.
Subsystem: MetaCyc:L-citrulline degradation

- Adenosine 5-triphosphate + Homoserine -> Adenosine 5-diphosphate + H+, proton + O-Phosphohomoserine in the chloroplast. H-Ser kinase (EC 2.7.1.39), encoded by GH714_022841.
- H2O, water + O-Phosphohomoserine -> Orthophosphate + L-Threonine in the chloroplast. O-phospho-L-homoserine phosphate-lyase (adding water;L-threonine-forming) (EC 4.2.3.1), encoded by lcl_JAAGAX010000009.1_prot_KAF2302717.1_25.
Subsystem: MetaCyc:L-threonine biosynthesis

- NAD+ + 3-Phosphoglycerate <-> NADH + H+, proton + 3-Phosphohydroxypyruvate in the chloroplast. 3-Phospho-D-glycerate:NAD+ 2-oxidoreductase (EC 1.1.1.95), encoded by GH714_009651 or GH714_014081 or lcl_JAAGAX010000013.1_prot_KAF2294635.1_1409 or lcl_JAAGAX010000013.1_prot_KAF2294641.1_1394.
- alpha-Ketoglutarate, 2-Oxoglutarate + O-Phosphoserine <-> Glutamate + 3-Phosphohydroxypyruvate in the chloroplast. 3-Phosphoserine:2-oxoglutarate aminotransferase (EC 2.6.1.52), no gene assigned.
Subsystem: MetaCyc:L-serine biosynthesis I

- H2O, water + Phosphoenolpyruvate + Erythrose 4-phosphate <-> Orthophosphate + 3-Deoxy-D-arabino-heptulosonate-7-phosphate in the chloroplast. Phosphoenolpyruvate:D-erythrose-4-phosphate C-(1-carboxyvinyl)transferase (phosphate hydrolysing, 2-carboxy-2-oxoethyl-forming) (EC 2.5.1.54), encoded by GH714_034563 or lcl_JAAGAX010000005.1_prot_KAF2315139.1_3147 or lcl_JAAGAX010000011.1_prot_KAF2299199.1_507.
- 3-Deoxy-D-arabino-heptulosonate-7-phosphate -> Orthophosphate + 3-Dehydroquinate in the chloroplast. 2-Dehydro-3-deoxy-D-arabino-heptonate 7-phosphate phosphate-lyase (cyclyzing) (EC 4.2.3.4), encoded by GH714_034664.
Subsystem: MetaCyc:3-dehydroquinate biosynthesis I

- H2O, water + N-Acetylornithine -> Acetate + L-Ornithine + H+, proton in the chloroplast. N2-acetyl-L-ornithine amidohydrolase (EC 3.5.1.14, 3.5.1.16), encoded by Potri.001G143200 or Potri.003G091100. Evidence and GPR from Uniprot or BRENDA
- Adenosine 5-triphosphate + H+, proton + N-Acetyl-L-glutamate <-> Adenosine 5-diphosphate + N-Acetyl-L-glutamate 5-phosphate in the chloroplast. ATP:N-acetyl-L-glutamate 5-phosphotransferase (EC 2.7.2.8), encoded by GH714_035006.
Subsystem: MetaCyc:L-ornithine biosynthesis I

- 3-Dehydroquinate <-> H2O, water + 3-Dehydroshikimate in the chloroplast. 3-dehydroquinate hydro-lyase (EC 4.2.1.10), no gene assigned.
Subsystem: MetaCyc:gallate biosynthesis

- L-glutamic <-> H2O, water + H+, proton + (S)-1-pyrroline-5-carboxylate in the chloroplast. (spontaneous), no gene assigned.
- alpha-Ketoglutarate, 2-Oxoglutarate + L-Ornithine + H+, proton <-> Glutamate + L-glutamic in the chloroplast. L-ornithine:2-oxo-acid aminotransferase (EC 2.6.1.13), no gene assigned. Evidence and GPR from Uniprot or BRENDA
Subsystem: MetaCyc:L-arginine degradation VI (arginase 2 pathway)

- L-glutamic <-> H2O, water + H+, proton + (S)-1-pyrroline-5-carboxylate in the chloroplast. (spontaneous), no gene assigned.
- alpha-Ketoglutarate, 2-Oxoglutarate + L-Ornithine + H+, proton <-> Glutamate + L-glutamic in the chloroplast. L-ornithine:2-oxo-acid aminotransferase (EC 2.6.1.13), no gene assigned. Evidence and GPR from Uniprot or BRENDA
Subsystem: MetaCyc:L-proline biosynthesis III (from L-ornithine)

- L-glutamic <-> H2O, water + H+, proton + (S)-1-pyrroline-5-carboxylate in the chloroplast. (spontaneous), no gene assigned.
Subsystem: MetaCyc:L-proline degradation I

- Lycopene -> gamma-carotene in the chloroplast. carotenoid beta-end group lyase (decyclizing) (EC 5.5.1.19), no gene assigned.
- gamma-carotene -> beta-Carotene in the chloroplast. carotenoid beta-end group lyase (decyclizing) (EC 5.5.1.19), no gene assigned.
Subsystem: MetaCyc:beta-carotene biosynthesis

- Homocysteine + 5-Methyltetrahydropteroyltri-L-glutamate -> L-Methionine + Tetrahydropteroyltri-L-glutamate in the chloroplast. 5-Methyltetrahydropteroyltri-L-glutamate:L-homocysteine S-methyltransferase (EC 2.1.1.14), encoded by lcl_JAAGAX010000002.1_prot_KAF2322326.1_849 or lcl_JAAGAX010000008.1_prot_KAF2306898.1_379 or lcl_JAAGAX010000010.1_prot_KAF2300032.1_861 or lcl_JAAGAX010000016.1_prot_KAF2288130.1_2279.
- Adenosine 5-triphosphate + Homoserine -> Adenosine 5-diphosphate + H+, proton + O-Phosphohomoserine in the chloroplast. H-Ser kinase (EC 2.7.1.39), encoded by GH714_022841.
Subsystem: MetaCyc:L-methionine biosynthesis II

- H2O, water + Adenosylhomocysteine -> Homocysteine + Adenosine in the chloroplast. S-adenosyl-L-homocysteine hydrolase (EC 3.13.2.1), encoded by Potri.001G320500 or Potri.017G059400. Evidence and GPR from Uniprot or BRENDA
- Homocysteine + 5-Methyltetrahydropteroyltri-L-glutamate -> L-Methionine + Tetrahydropteroyltri-L-glutamate in the chloroplast. 5-Methyltetrahydropteroyltri-L-glutamate:L-homocysteine S-methyltransferase (EC 2.1.1.14), encoded by lcl_JAAGAX010000002.1_prot_KAF2322326.1_849 or lcl_JAAGAX010000008.1_prot_KAF2306898.1_379 or lcl_JAAGAX010000010.1_prot_KAF2300032.1_861 or lcl_JAAGAX010000016.1_prot_KAF2288130.1_2279.
Subsystem: MetaCyc:S-adenosyl-L-methionine salvage II

- O2, oxygen + 2 H+, proton + 2 Reduced ferredoxin + Zeaxanthin -> H2O, water + 2 Oxidized ferredoxin + Antheraxanthin in the chloroplast. zeaxanthin,NADH:oxygen oxidoreductase (EC 1.14.15.21), no gene assigned.
- O2, oxygen + 2 H+, proton + 2 Reduced ferredoxin + Antheraxanthin -> H2O, water + 2 Oxidized ferredoxin + Violaxanthin in the chloroplast. zeaxanthin,NADH:oxygen oxidoreductase (EC 1.14.15.21), no gene assigned.
Subsystem: MetaCyc:violaxanthin, antheraxanthin and zeaxanthin interconversion

- Violaxanthin <-> neoxanthin in the chloroplast. violaxanthin-neoxanthin isomerase (epoxide-opening) (EC 5.3.99.9), no gene assigned.
- neoxanthin <-> 9'-cis-Neoxanthin in the chloroplast. rxn04758 (EC 1.14.15.24), encoded by lcl_JAAGAX010000006.1_prot_KAF2312235.1_1933 or lcl_JAAGAX010000011.1_prot_KAF2297858.1_973.
Subsystem: MetaCyc:neoxanthin biosynthesis

- O2, oxygen + 9'-cis-Neoxanthin <-> Xanthoxin + C25-Allenic-apo-aldehyde in the chloroplast. 9'-cis-Neoxanthin:9-cis-epoxycarotenoid dioxygenase (EC 1.13.11.51), encoded by lcl_JAAGAX010000005.1_prot_KAF2314480.1_1077.
Subsystem: MetaCyc:abscisic acid biosynthesis

- O2, oxygen + 2 H+, proton + 2 Reduced ferredoxin + beta-Carotene -> H2O, water + 2 Oxidized ferredoxin + beta-Cryptoxanthin in the chloroplast. beta-carotene,reduced ferredoxin [iron-sulfur] cluster:oxygen 3-oxidoreductase (EC 1.14.15.24), encoded by lcl_JAAGAX010000006.1_prot_KAF2312235.1_1933 or lcl_JAAGAX010000011.1_prot_KAF2297858.1_973.
- O2, oxygen + 2 H+, proton + 2 Reduced ferredoxin + beta-Cryptoxanthin -> H2O, water + 2 Oxidized ferredoxin + Zeaxanthin in the chloroplast. beta-cryptoxanthin,reduced ferredoxin [iron-sulfur] cluster:oxygen 3-oxidoreductase (EC 1.14.15.24), encoded by lcl_JAAGAX010000006.1_prot_KAF2312235.1_1933 or lcl_JAAGAX010000011.1_prot_KAF2297858.1_973.
Subsystem: MetaCyc:zeaxanthin biosynthesis

- Hydrogen peroxide + 2 Ascorbate -> 2 H2O, water + 2 Monodehydroascorbate in the chloroplast. L-ascorbate peroxidase (EC 1.11.1.11), encoded by lcl_JAAGAX010000015.1_prot_KAF2291379.1_1335.
Subsystem: MetaCyc:ascorbate glutathione cycle

- H+, proton + Bicarbonate <-> H2O, water + CO2, carbon dioxide in the chloroplast. carbonate hydro-lyase (carbon-dioxide-forming) (EC 4.2.1.1), no gene assigned.
Subsystem: MetaCyc:CO2 fixation into oxaloacetate (anaplerotic)

- H+, proton + Bicarbonate <-> H2O, water + CO2, carbon dioxide in the chloroplast. carbonate hydro-lyase (carbon-dioxide-forming) (EC 4.2.1.1), no gene assigned.
- H+, proton + Bicarbonate + Cyanate -> CO2, carbon dioxide + Carbamate in the chloroplast. carbamate hydro-lyase; (EC 4.2.1.104), encoded by Potri.010G068200. Evidence and GPR from Uniprot or BRENDA
Subsystem: MetaCyc:cyanate degradation

- 2 Glutathione + Adenosine 5-phosphosulfate -> Adenosine 5-monophosphate + 2 H+, proton + Sulfite + Glutathione disulfide in the chloroplast. APS reductase (EC 1.8.4.9), encoded by GH714_000525.
- Adenosine 5-triphosphate + Sulfate + H+, proton -> Diphosphate, Pyrophosphate + Adenosine 5-phosphosulfate in the chloroplast. ATP sulfurylase (EC 2.7.7.4), encoded by GH714_020312 or lcl_JAAGAX010000001.1_prot_KAF2324679.1_964 or lcl_JAAGAX010000015.1_prot_KAF2290175.1_707.
Subsystem: MetaCyc:assimilatory sulfate reduction II

- 2 Glutathione + Adenosine 5-phosphosulfate -> Adenosine 5-monophosphate + 2 H+, proton + Sulfite + Glutathione disulfide in the chloroplast. APS reductase (EC 1.8.4.9), encoded by GH714_000525.
- Adenosine 5-triphosphate + Sulfate + H+, proton -> Diphosphate, Pyrophosphate + Adenosine 5-phosphosulfate in the chloroplast. ATP sulfurylase (EC 2.7.7.4), encoded by GH714_020312 or lcl_JAAGAX010000001.1_prot_KAF2324679.1_964 or lcl_JAAGAX010000015.1_prot_KAF2290175.1_707.
Subsystem: sulfur assimilation

- Adenosine 5-triphosphate + Sulfate + H+, proton -> Diphosphate, Pyrophosphate + Adenosine 5-phosphosulfate in the chloroplast. ATP sulfurylase (EC 2.7.7.4), encoded by GH714_020312 or lcl_JAAGAX010000001.1_prot_KAF2324679.1_964 or lcl_JAAGAX010000015.1_prot_KAF2290175.1_707.
Subsystem: MetaCyc:assimilatory sulfate reduction IV

- Adenosine 5-triphosphate + Sulfate + H+, proton -> Diphosphate, Pyrophosphate + Adenosine 5-phosphosulfate in the chloroplast. ATP sulfurylase (EC 2.7.7.4), encoded by GH714_020312 or lcl_JAAGAX010000001.1_prot_KAF2324679.1_964 or lcl_JAAGAX010000015.1_prot_KAF2290175.1_707.
Subsystem: MetaCyc:sulfate activation for sulfonation

- H2O, water + 2 Adenosine 5-triphosphate + Glutamine + Bicarbonate -> 2 Adenosine 5-diphosphate + Orthophosphate + Glutamate + 2 H+, proton + Carbamoyl phosphate in the chloroplast. CBP synthase (EC 6.3.5.5), encoded by lcl_JAAGAX010000010.1_prot_KAF2300535.1_193 and lcl_JAAGAX010000018.1_prot_KAF2284358.1_1852.
Subsystem: UMP synthesis

- Adenosine 5-triphosphate + Ammonia + Glutamate -> Adenosine 5-diphosphate + Orthophosphate + Glutamine + H+, proton in the chloroplast. Gln synthetase (EC 6.3.1.2), encoded by GH714_019312 or lcl_JAAGAX010000004.1_prot_KAF2317562.1_1098 or lcl_JAAGAX010000006.1_prot_KAF2311055.1_1879 or lcl_JAAGAX010000010.1_prot_KAF2300568.1_2407 or lcl_JAAGAX010000010.1_prot_KAF2302107.1_1035.
Subsystem: MetaCyc:L-glutamine biosynthesis I

- Adenosine 5-triphosphate + Ammonia + Glutamate -> Adenosine 5-diphosphate + Orthophosphate + Glutamine + H+, proton in the chloroplast. Gln synthetase (EC 6.3.1.2), encoded by GH714_019312 or lcl_JAAGAX010000004.1_prot_KAF2317562.1_1098 or lcl_JAAGAX010000006.1_prot_KAF2311055.1_1879 or lcl_JAAGAX010000010.1_prot_KAF2300568.1_2407 or lcl_JAAGAX010000010.1_prot_KAF2302107.1_1035.
Subsystem: glutamine synthesis

- NADH + CO2, carbon dioxide <-> NAD+ + Formate in the chloroplast. For dehydrogenase (EC 1.2.1.2), encoded by lcl_JAAGAX010000007.1_prot_KAF2308548.1_533 or lcl_JAAGAX010000014.1_prot_KAF2293211.1_284.
- Adenosine 5-triphosphate + Formate + 5,6,7,8-Tetrahydrofolate -> Adenosine 5-diphosphate + Orthophosphate + 10-Formyltetrahydrofolate in the chloroplast. For-THF ligase (EC 6.3.4.3), encoded by lcl_JAAGAX010000017.1_prot_KAF2286282.1_968.
Subsystem: THF recycling

- 8 H+, proton + Nitrite + 6 Reduced ferredoxin -> 2 H2O, water + Ammonia + 6 Oxidized ferredoxin in the chloroplast. Fd-NO2 reductase (EC 1.7.7.1), encoded by lcl_JAAGAX010000003.1_prot_KAF2321150.1_1435.
Subsystem: MetaCyc:nitrate reduction II (assimilatory)

- 8 H+, proton + Nitrite + 6 Reduced ferredoxin -> 2 H2O, water + Ammonia + 6 Oxidized ferredoxin in the chloroplast. Fd-NO2 reductase (EC 1.7.7.1), encoded by lcl_JAAGAX010000003.1_prot_KAF2321150.1_1435.
Subsystem: nitrate assimilation

- beta-D-glucose 6-phosphate <-> Glucose 1-phosphate in the chloroplast. Phosphoglucomutase (EC 5.4.2.2), encoded by lcl_JAAGAX010000005.1_prot_KAF2316814.1_942 or lcl_JAAGAX010000007.1_prot_KAF2308370.1_212 or lcl_JAAGAX010000007.1_prot_KAF2308385.1_347 or lcl_JAAGAX010000007.1_prot_KAF2308395.1_357.
Subsystem: MetaCyc:GDP-alpha-D-glucose biosynthesis

- beta-D-glucose 6-phosphate <-> Glucose 1-phosphate in the chloroplast. Phosphoglucomutase (EC 5.4.2.2), encoded by lcl_JAAGAX010000005.1_prot_KAF2316814.1_942 or lcl_JAAGAX010000007.1_prot_KAF2308370.1_212 or lcl_JAAGAX010000007.1_prot_KAF2308385.1_347 or lcl_JAAGAX010000007.1_prot_KAF2308395.1_357.
Subsystem: MetaCyc:UDP-alpha-D-glucose biosynthesis

- beta-D-glucose 6-phosphate <-> Glucose 1-phosphate in the chloroplast. Phosphoglucomutase (EC 5.4.2.2), encoded by lcl_JAAGAX010000005.1_prot_KAF2316814.1_942 or lcl_JAAGAX010000007.1_prot_KAF2308370.1_212 or lcl_JAAGAX010000007.1_prot_KAF2308385.1_347 or lcl_JAAGAX010000007.1_prot_KAF2308395.1_357.
- H2O, water + D-Glucono-1,5-lactone -> D-Gluconic acid in the chloroplast. D-glucono-1,5-lactone lactonohydrolase (EC 3.1.1.17), no gene assigned. Evidence and GPR from Uniprot or BRENDA
Subsystem: MetaCyc:glucose and glucose-1-phosphate degradation

- beta-D-glucose 6-phosphate <-> Glucose 1-phosphate in the chloroplast. Phosphoglucomutase (EC 5.4.2.2), encoded by lcl_JAAGAX010000005.1_prot_KAF2316814.1_942 or lcl_JAAGAX010000007.1_prot_KAF2308370.1_212 or lcl_JAAGAX010000007.1_prot_KAF2308385.1_347 or lcl_JAAGAX010000007.1_prot_KAF2308395.1_357.
- Adenosine 5-triphosphate + H+, proton + Glucose 1-phosphate -> Diphosphate, Pyrophosphate + ADP-Glucose in the chloroplast. G1P adenylyltransferase (EC 2.7.7.27), encoded by (At1g05610 and At1g27680) or (At1g05610 and At2g21590) or (At1g05610 and At4g39210) or (At1g05610 and lcl_JAAGAX010000006.1_prot_KAF2309480.1_2101) or (At1g27680 and (lcl_JAAGAX010000014.1_prot_KAF2292483.1_1024 or lcl_JAAGAX010000016.1_prot_KAF2289002.1_495 or lcl_JAAGAX010000018.1_prot_KAF2284720.1_134)) or (At2g21590 and (lcl_JAAGAX010000014.1_prot_KAF2292483.1_1024 or lcl_JAAGAX010000016.1_prot_KAF2289002.1_495 or lcl_JAAGAX010000018.1_prot_KAF2284720.1_134)) or (At4g39210 and (lcl_JAAGAX010000014.1_prot_KAF2292483.1_1024 or lcl_JAAGAX010000016.1_prot_KAF2289002.1_495 or lcl_JAAGAX010000018.1_prot_KAF2284720.1_134)) or (lcl_JAAGAX010000006.1_prot_KAF2309480.1_2101 and (lcl_JAAGAX010000014.1_prot_KAF2292483.1_1024 or lcl_JAAGAX010000016.1_prot_KAF2289002.1_495 or lcl_JAAGAX010000018.1_prot_KAF2284720.1_134)).
Subsystem: MetaCyc:starch biosynthesis

- beta-D-glucose 6-phosphate <-> Glucose 1-phosphate in the chloroplast. Phosphoglucomutase (EC 5.4.2.2), encoded by lcl_JAAGAX010000005.1_prot_KAF2316814.1_942 or lcl_JAAGAX010000007.1_prot_KAF2308370.1_212 or lcl_JAAGAX010000007.1_prot_KAF2308385.1_347 or lcl_JAAGAX010000007.1_prot_KAF2308395.1_357.
Subsystem: MetaCyc:sucrose degradation II (sucrose synthase)

- H2O, water + Diphosphate, Pyrophosphate -> 2 Orthophosphate + H+, proton in the chloroplast. inorganic PPiase (EC 3.6.1.1), no gene assigned.
Subsystem: pyrophosphate recycling

- Dihydroxyacetone phosphate + iminoaspartate -> 2 H2O, water + Orthophosphate + H+, proton + quinolinate in the chloroplast. Quinolinate synthase (EC 2.5.1.72), no gene assigned.
- 2 H+, proton + 5-Phosphoribosyl 1-pyrophosphate + quinolinate -> CO2, carbon dioxide + Diphosphate, Pyrophosphate + Nicotinic acid ribonucleotide in the chloroplast. quinolinic acid phosphoribosyltransferase (EC 2.4.2.19), no gene assigned.
Subsystem: NAD synthesis

- Adenosine 5-triphosphate + D-Ribose 5-phosphate -> Adenosine 5-monophosphate + H+, proton + 5-Phosphoribosyl 1-pyrophosphate in the chloroplast. R5P diphosphokinase (EC 2.7.6.1), encoded by lcl_JAAGAX010000005.1_prot_KAF2316314.1_326 or lcl_JAAGAX010000007.1_prot_KAF2308787.1_226 or lcl_JAAGAX010000017.1_prot_KAF2286716.1_1891.
Subsystem: PRPP synthesis

- (R)-N6-lipoyl-L-lysyl-[protein] + 2-(alpha-Hydroxyethyl)thiamine diphosphate -> ThPP, Thiamine pyrophosphate + (R)-N6-(S8-acetyldihydrolipoyl)-L-lysine residue in the chloroplast. Pyr dehydrogenase (EC 1.2.4.1), encoded by GH714_027352 or lcl_JAAGAX010000001.1_prot_KAF2324950.1_1830 or lcl_JAAGAX010000008.1_prot_KAF2305437.1_853.
- CoA + (R)-N6-(S8-acetyldihydrolipoyl)-L-lysine residue <-> [FA0705] CoA 2:0 [Acetyl coenzyme A] + (R)-N6-dihydrolipoyl-L-lysyl-(protein) in the chloroplast. DHL acetyltransferase (EC 2.3.1.12), encoded by lcl_JAAGAX010000015.1_prot_KAF2291007.1_562.
Subsystem: pyruvate decarboxylation